AGORA2 Salmonella enterica subsp enterica serovar Enteritidis str 62 1976: Lysine metabolism
Organism: Salmonella enterica subsp enterica serovar Enteritidis str 62 1976
15 reactions and 12 genes.

1. 4-hydroxy-tetrahydrodipicolinate synthase
   L-Aspartate 4-semialdehyde + Pyruvate <=> 4-hydroxy-tetrahydrodipicolinate + H2O + H+  (cytosol)
   Genes: 1079476.3.539.peg

2. 4-hydroxy-tetrahydrodipicolinate reductase
   4-hydroxy-tetrahydrodipicolinate + H+ + NADH <=> H2O + NAD+ + 2,3,4,5-Tetrahydrodipicolinate  (cytosol)
   Genes: 1079476.3.1119.peg

3. tetrahydrodipicolinate succinylase, EC 2.3.1.117
   H2O + Succinyl-CoA + 2,3,4,5-Tetrahydrodipicolinate => CoA + N-Succinyl-2-L-amino-6-oxoheptanedioate  (cytosol)
   Genes: 1079476.3.952.peg

4. succinyldiaminopimelate transaminase, EC 2.6.1.17
   2-Oxoglutarate + N-Succinyl-LL-2,6-diaminoheptanedioate <=> L-glutamate + N-Succinyl-2-L-amino-6-oxoheptanedioate  (cytosol)
   Genes: 1079476.3.3978_8.peg

5. 5-aminopentanoate:2-oxoglutarate aminotransferase, EC 2.6.1.48
   5-Aminopentanoate + 2-Oxoglutarate <=> L-glutamate + 5-Oxopentanoate  (cytosol)

6. glutarate-semialdehyde:NAD+ oxidoreductase, EC 1.2.1.20
   H2O + NAD+ + 5-Oxopentanoate <=> Glutarate + 2 H+ + NADH  (cytosol)

7. glutaryl-CoA synthetase, EC 6.2.1.6
   ATP + CoA + Glutarate => ADP + glutaryl-CoA(5-) + phosphate  (cytosol)

8. N-acetyl-L,L-diaminopimelate deacetylase, EC 3.5.1.47
   H2O + N6-Acetyl-LL-2,6-diaminoheptanedioate <=> LL-2,6-Diaminoheptanedioate + Acetate  (cytosol)
   Genes: 1079476.3.2832_17.peg

9. diaminopimelate epimerase, EC 5.1.1.7
   LL-2,6-Diaminoheptanedioate <=> meso-2,6-Diaminoheptanedioate  (cytosol)
   Genes: SEEE1976_RS37180

10. diaminopimelate decarboxylase, EC 4.1.1.20
   meso-2,6-Diaminoheptanedioate + H+ => CO2 + L-lysine  (cytosol)
   Genes: 1079476.3.1374_21.peg or 1079476.3.679_21.peg

11. Lysine 2,3-aminomutase (EC 5.4.3.2)
   L-lysine <=> (3S)-3,6-Diaminohexanoate  (cytosol)
   Genes: SEEE1976_RS41100

12. lysine decarboxylase, EC 4.1.1.18
   H+ + L-lysine => 1,5-Diaminopentane + CO2  (cytosol)
   Genes: SEEE1976_RS24340 or SEEE1976_RS28435

13. Cadaverine aminotranferase
   1,5-Diaminopentane + 2-Oxoglutarate => L-glutamate + H2O + H+ + Piperideine  (cytosol)

14. Piperideine dehydrogenase, EC 1.5.1
   2 H2O + NAD+ + Piperideine => 5-Aminopentanoate + H+ + NADH  (cytosol)

15. succinyl-diaminopimelate desuccinylase, EC 3.5.1.18
   H2O + N-Succinyl-LL-2,6-diaminoheptanedioate => LL-2,6-Diaminoheptanedioate + Succinate  (cytosol)
   Genes: 1079476.3.545.peg